One subsystem of mcapsBath (ChristianLieven/memote-m-capsulatus), a genome-scale metabolic model of an organism or community that the file does not name: 6 reactions and 7 genes.
The model file names no subsystems; reactions are grouped by the subsystem or pathway that their identifiers have in BiGG, VMH, KEGG or MetaCyc, so a group may be only a fragment of its pathway.

- 4 H(+) + uroporphyrinogen I -> 4 CO(2) + coproporphyrinogen I in the cytosol. Uroporphyrinogen decarboxylase (uroporphyrinogen I) (EC 4.1.1.37), encoded by MCA0332.
- 2 S-adenosyl-L-homocysteine + CO(2) + 2 H(+) + precorrin-8X(7-) -> 2 S-adenosyl-L-methionine + precorrin-6B in the cytosol. Precorrin-6Y C5,15-methyltransferase (decarboxylating) (EC 2.1.1.132), encoded by MCA2296.
- S-adenosyl-L-homocysteine + H(+) + precorrin-3A(7-) -> S-adenosyl-L-methionine + dihydrosirohydrochlorin in the cytosol. Precorrin-2 C20-methyltransferase (EC 2.1.1.130), encoded by MCA2295.
- S-adenosyl-L-homocysteine + H(+) + precorrin-5(8-) -> S-adenosyl-L-methionine + precorrin-4(8-) in the cytosol. Precorrin-4 C11-methyltransferase (EC 2.1.1.133), encoded by MCA2300.
- S-adenosyl-L-homocysteine + 2 H(+) + precorrin-4(8-) -> S-adenosyl-L-methionine + precorrin-3B(7-) in the cytosol. Precorrin-3B C17-methyltransferase (EC 2.1.1.131), encoded by MCA2293.
- ATP + Cob(I)yrinate a,c diamide + H(+) -> adenosylcob(III)yrinate a,c-diamide + triphosphate(4-) in the cytosol. Cob(I)yrinic acid a,c-diamide adenosyltransferase (EC 2.5.1.17), encoded by MCA1814 or MCA2291.

Subsystem: Porphyrin and chlorophyll metabolism